One subsystem of PlantCoreMetabolism v1.3.0 (sshameer/Sorghum), a genome-scale metabolic model of Zea mays: 4 reactions and 19 genes.

1. RXN-5642:NIL, EC 2.1.1.103
   S-ADENOSYLMETHIONINE + 0.12 CPD-406 + 0.88 CPD-406 => 0.88 CPD-5441 + ADENOSYL-HOMO-CYS + 0.12 CPD-5441  (cytoplasm)
   Genes: Zm00001d010257 or Zm00001d011642

2. RXN-5643:NIL, EC 2.1.1.103
   S-ADENOSYLMETHIONINE + 0.12 CPD-5441 + 0.88 CPD-5441 => 0.06 H+ + 0.06 PHOSPHORYL-CHOLINE + ADENOSYL-HOMO-CYS + 0.94 PHOSPHORYL-CHOLINE  (cytoplasm)
   Genes: Zm00001d032703 or Zm00001d011642 or Zm00001d010257 or Zm00001d042883 or Zm00001d038891 or Zm00001d009280 or Zm00001d014036 or Zm00001d009859 or Zm00001d043771

3. RXN-5641:NIL, EC 4.1.1.-
   L-Serine + H+ => ETHANOL-AMINE + CARBON-DIOXIDE  (cytoplasm)
   Genes: Zm00001d016720 or Zm00001d050694

4. ETHANOLAMINE-KINASE-RXN:Ethanolamine kinase, EC 2.7.1.82
   0.65 ATP + 0.35 aATP + ETHANOL-AMINE => 0.13 PHOSPHORYL-ETHANOLAMINE + 0.72 H+ + 0.5 aADP + 0.5 ADP + 0.87 PHOSPHORYL-ETHANOLAMINE  (cytoplasm)
   Genes: Zm00001d038824 or Zm00001d005808 or Zm00001d025636 or Zm00001d020612 or Zm00001d008827 or Zm00001d043652 or Zm00001d053853 or Zm00001d025632

Genes: Zm00001d010257, Zm00001d011642, Zm00001d032703, Zm00001d042883, Zm00001d038891, Zm00001d009280, Zm00001d014036, Zm00001d009859, Zm00001d043771, Zm00001d016720, Zm00001d050694, Zm00001d038824, Zm00001d005808, Zm00001d025636, Zm00001d020612, Zm00001d008827, Zm00001d043652, Zm00001d053853, Zm00001d025632

Subsystem: cholinebiosynthesisI